Base excision repair - Leptolyngbya sp. O-77
KEGG pathway let03410
Organism: Leptolyngbya sp. O-77 (Prokaryotes > Bacteria > Cyanobacteriota > Leptolyngbya)
Projected from a reference pathway through KEGG orthologs, so not all of it need apply to this organism.
Class: Genetic Information Processing > Replication and repair

[Genes]
- pdg (O77CONTIG1_01115): Ultraviolet N-glycosylase/AP lyase [K10773; EC 3.2.2.-, 4.2.99.18]
- yfhQ (O77CONTIG1_04616): putative A/G-specific adenine glycosylase YfhQ [K03575; EC 3.2.2.31]
- O77CONTIG1_01192: 3-methyladenine DNA glycosylase [K03652; EC 3.2.2.21]
- mutM (O77CONTIG1_02459): Formamidopyrimidine-DNA glycosylase [K10563; EC 3.2.2.23, 4.2.99.18]
- nei (O77CONTIG1_04602): Endonuclease 8 [K05522; EC 3.2.2.-, 4.2.99.18]
- O77CONTIG1_01752: HhH-GPD superfamily base excision DNA repair protein [K01247; EC 3.2.2.21]
- O77CONTIG1_02262: Uracil DNA glycosylase superfamily protein [K21929; EC 3.2.2.27]
- exoA (O77CONTIG1_02258): Exodeoxyribonuclease [K01142; EC 3.1.11.2]
- recJ_1 (O77CONTIG1_01346): Single-stranded-DNA-specific exonuclease RecJ [K07462; EC 3.1.-.-]
- recJ_2 (O77CONTIG1_04861): Single-stranded-DNA-specific exonuclease RecJ [K07462; EC 3.1.-.-]
- ligA (O77CONTIG1_02746): DNA ligase [K01972; EC 6.5.1.2]
